Cholesterol metabolism in Erysipelotrichaceae bacterium I46
Subsystem of AGORA2 Erysipelotrichaceae bacterium I46, a genome-scale metabolic model of Erysipelotrichaceae bacterium I46, version 2.01. It holds 4 reactions and 3 genes.

1. Dimethylallyltranstransferase, EC 2.5.1.1
   Dimethylallyl diphosphate + Isopentenyl diphosphate → Geranyl diphosphate + Diphosphate  (cytosol)
   Genes: unknown genes and A4V01_RS12435

2. Geranyltranstransferase, EC 2.5.1.10
   Geranyl diphosphate + Isopentenyl diphosphate → Farnesyl diphosphate + Diphosphate  (cytosol)
   Genes: unknown gene and A4V01_RS12435 and unknown genes

3. Farnesyltranstransferase, EC 2.5.1.29
   Farnesyl diphosphate + Isopentenyl diphosphate → 2-trans,6-trans,10-trans-geranylgeranyl diphosphate(3-) + Diphosphate  (cytosol)
   Genes: A4V01_RS11060

4. Farnesyltranstransferase (Trans, Trans, Cis-Geranylgeranyl Diphosphate-Generating), EC 2.5.1.-
   Farnesyl diphosphate + Isopentenyl diphosphate → Diphosphate + trans,trans,cis-Geranylgeranyl diphosphate  (cytosol)
   Genes: A4V01_RS11950

Genes: A4V01_RS12435, A4V01_RS11060, A4V01_RS11950